Organism: Rattus norvegicus
Category: Metabolic

## Summary
A triglyceride (TG, triacylglycerol, TAG, or triacylglyceride) is an ester derived from glycerol and three fatty acids. Triglycerides are the main constituents of body fat in humans and other animals, as well as vegetable fat. They are also present in the blood to enable the bidirectional transference of adipose fat and blood glucose from the liver, and are a major component of human skin oils (Wikipedia). De novo biosynthesis of triglycerides is also known as the phosphatidic acid pathway, and it is mainly associated with the liver and adipose tissue. All membrane-localized enzymes are coloured dark green in the image. First, dihydroxyacetone phosphate (or glycerone phosphate) from glycolysis is used by the cytosolic enzyme glycerol-3-phosphate dehydrogenase [NAD(+)] to synthesize sn-glycerol 3-phosphate. Second, the mitochondrial outer membrane enzyme glycerol-3-phosphate acyltransferase esterifies an acyl-group to the sn-1 position of sn-glycerol 3-phosphate to form 1-acyl-sn-glycerol 3-phosphate (lysophosphatidic acid or LPA). The next three steps are localized to the endoplasmic reticulum membrane. The enzyme 1-acyl-sn-glycerol-3-phosphate acyltransferase converts LPA into phosphatidic acid (1,2-diacyl-sn-glycerol 3-phosphate) by esterifying an acyl-group to the sn-2 position of the glycerol backbone. Next, magnesium-dependent phosphatidate phosphatase catalyzes the conversion of phosphatidic acid into diacylglycerol. Last, the enzyme diacylglycerol O-acyltransferase synthesizes triacylglycerol from diacylglycerol and a fatty acyl-CoA.

## Reactions
1. NADH + Dihydroxyacetone phosphate + Hydrogen Ion => NAD + Glycerol 3-phosphate; catalyst: Glycerol-3-phosphate dehydrogenase [NAD(+)], cytoplasmic (Gpd1l)
2. Myristoleoyl-CoA + Glycerol 3-phosphate => Coenzyme A + LPA(14:1(9Z)/0:0); catalyst: Glycerol-3-phosphate acyltransferase 2, mitochondrial (Gpat2)
3. Transport: LPA(14:1(9Z)/0:0) [Mitochondrial Outer Membrane] => LPA(14:1(9Z)/0:0) [Endoplasmic Reticulum Membrane]
4. alpha-Linolenoyl-CoA + LPA(14:1(9Z)/0:0) => Coenzyme A + PA(14:1(9Z)/18:3(9Z,12Z,15Z)); catalyst: 1-acylglycerol-3-phosphate O-acyltransferase 1
5. Water + PA(14:1(9Z)/18:3(9Z,12Z,15Z)) => DG(14:1(9Z)/18:3(9Z,12Z,15Z)/0:0) + Phosphate; catalyst: Lipin 2
6. Eicosanoyl-CoA + DG(14:1(9Z)/18:3(9Z,12Z,15Z)/0:0) => Coenzyme A + TG(14:1(9Z)/18:3(9Z,12Z,15Z)/20:0); catalyst: Diacylglycerol O-acyltransferase (Dgat1)

## Linked pathways
Glycolysis via Dihydroxyacetone phosphate

## Proteins
Glycerol-3-phosphate dehydrogenase [NAD(+)] (Gpd1l, D3ZAP9); Glycerol-3-phosphate acyltransferase 2, mitochondrial (Gpat2, D3ZI76); 1-acylglycerol-3-phosphate O-acyltransferase 1; Lipin 2; Diacylglycerol O-acyltransferase 1 (Dgat1, Q9ERM3)

## Metabolites
Coenzyme A; DG(14:1(9Z)/18:3(9Z,12Z,15Z)/0:0); Dihydroxyacetone phosphate; Eicosanoyl-CoA; Glycerol 3-phosphate; Hydrogen Ion; LPA(14:1(9Z)/0:0); Myristoleoyl-CoA; NAD; NADH; PA(14:1(9Z)/18:3(9Z,12Z,15Z)); Phosphate; TG(14:1(9Z)/18:3(9Z,12Z,15Z)/20:0); Water; alpha-Linolenoyl-CoA

Pathway: De Novo Triacylglycerol Biosynthesis TG(14:1(9Z)/18:3(9Z,12Z,15Z)/20:0) (SMP0088568, PW089587)